747.973 (emmamglass/PATHGENN): Aminobenzoate degradation
Organism: Pasteurella multocida
5 reactions and 7 genes.
The model file names no subsystems; reactions are grouped by the subsystem or pathway that their identifiers have in BiGG, VMH, KEGG or MetaCyc, so a group may be only a fragment of its pathway.
The model names genes by KEGG entries, such as pecq:AD017_30410. These are probably homologs, not this organism's own genes.

- Benzoyl phosphate + H2O → Benzoate + Phosphate + H+ in the cytosol. Benzoyl phosphate phosphohydrolase (EC 3.6.1.7), encoded by pdag:4362423_00604 or pecq:AD017_30410.
- Benzamide + H2O → NH3 + Benzoate in the cytosol. Acylamide aminohydrolase (EC 3.5.1.4), encoded by lagg:B0E33_10030.
- 3-Hydroxy-5-oxohexanoate + Acetyl-CoA ⇌ 3-Hydroxy-5-oxohexanoyl-CoA + Acetate in the cytosol. 3-hydroxy-5-oxohexanoyl-CoA:acetate CoA-transferase (EC 2.8.3.-, 2.8.3.8), encoded by pdag:4362423_01902 or pdag:4362423_01901.
- Vanillin + H2O + NAD ⇌ Vanillate + NADH + 2 H+ in the cytosol. vanillin:NAD oxidoreductase (EC 1.2.1.67), encoded by phr:C6569_00880.
- 4-Hydroxybenzoate + H+ → Phenol + CO2 in the cytosol. 4-Hydroxybenzoate Carboxy-Lyase (Phenol-Forming) (EC 4.1.1.61), encoded by pdag:4362423_00704.

Genes: pdag:4362423_00604, pecq:AD017_30410, lagg:B0E33_10030, pdag:4362423_01902, pdag:4362423_01901, phr:C6569_00880, pdag:4362423_00704